A KEGG organism pathway
Organism: Mycobacterium tuberculosis variant bovis BCG Mexico (Prokaryotes > Bacteria > Actinomycetota > Mycobacterium)
Projected from a reference pathway through KEGG orthologs, so not all of it need apply to this organism.

## Reactions
* UDP-glucose <=> UDP-glucuronate. UDP-glucose + H2O + 2 NAD+ <=> UDP-glucuronate + 2 NADH + 2 H+ (R00286, EC 1.1.1.22). Catalysed by UDPglucose 6-dehydrogenase: udgA (BCGMEX_0332).
* D-Xylulose <=> D-Xylulose 5-phosphate. ATP + D-Xylulose <=> ADP + D-Xylulose 5-phosphate (R01639, EC 2.7.1.17). Catalysed by xylulokinase: xylB (BCGMEX_0750).
* D-Glucose 1-phosphate => UDP-glucose. UTP + D-Glucose 1-phosphate <=> Diphosphate + UDP-glucose (R00289, EC 2.7.7.9). Catalysed by UTP--glucose-1-phosphate uridylyltransferase: galU (BCGMEX_1020).
* D-Ribulose 5-phosphate <=> D-Xylulose 5-phosphate (R01529, EC 5.1.3.1). Catalysed by ribulose-phosphate 3-epimerase: rpe (BCGMEX_1441).
* D-Ribulose 1-phosphate <=> Glycerone phosphate + Glycolaldehyde (R12696, EC 4.1.2.17). Catalysed by L-fuculose-phosphate aldolase: fucA (BCGMEX_0748c).

Name of this pathway: Pentose and glucuronate interconversions - Mycobacterium tuberculosis variant bovis BCG Mexico
KEGG pathway mbm00040
Class: Metabolism > Carbohydrate metabolism
